Nitrogen metabolism in Escherichia coli O26 H11 str CVM10224
Subsystem of AGORA2 Escherichia coli O26 H11 str CVM10224, a genome-scale metabolic model of Escherichia coli O26 H11 str CVM10224, version 2.01. It holds 6 reactions and 3 genes.

- Cyanate + H2O => Carbamate in the cytosol. carbamate hydro-lyase (EC 4.2.1.104), encoded by BC18_RS13460. MetaNetX MNXR17227.
- Carbamate + 2 H+ <=> CO2 + Ammonium in the cytosol. carbamate hydro-lyase (EC 4.2.1.104), encoded by BC18_RS13460. MetaNetX MNXR81877.
- Cyanate + H+ + Bicarbonate <=> Carbamate + CO2 in the cytosol. Cyanate C-N-lyase, encoded by BC18_RS13460.
- NADH + 2 Nitric oxide + 2 O2 => H+ + NAD+ + 2 Nitrate in the cytosol. nitric oxide dioxygenase (EC 1.14.12.17), encoded by 1165953.3.37_88.peg. MetaNetX MNXR3849.
- NADPH + 2 Nitric oxide + 2 O2 => H+ + NADP+ + 2 Nitrate in the cytosol. nitric oxide dioxygenase (EC 1.14.12.17), encoded by 1165953.3.37_88.peg. MetaNetX MNXR3850.
- H2O + 2 H+ + (-)-Ureidoglycolate => CO2 + glyoxylate + 2 Ammonium in the cytosol. Ureidoglycolate hydrolase (EC 3.5.3.19), encoded by BC18_RS08150. MetaNetX MNXR84388.